# Carbon metabolism - Blastococcus saxobsidens
KEGG pathway bsd01200
Organism: Blastococcus saxobsidens (Prokaryotes > Bacteria > Actinomycetota > Blastococcus)
Genes are placed on KEGG's reference pathway by orthology. The organism may not use every step.
Class: Pathway map

Pentose phosphate pathway (Pentose phosphate cycle) (module M00004, complete in this genome)
(1) beta-D-Glucose 6-phosphate => D-Glucono-1,5-lactone 6-phosphate. beta-D-Glucose 6-phosphate + NADP+ <=> D-Glucono-1,5-lactone 6-phosphate + NADPH + H+ (R02736, EC 1.1.1.363, 1.1.1.49). Catalysed by glucose-6-phosphate 1-dehydrogenase: zwf (BLASA_3230), BLASA_4951. Alternatively: beta-D-Glucose 6-phosphate + NAD+ <=> D-Glucono-1,5-lactone 6-phosphate + NADH + H+ (R10907, EC 1.1.1.363). Catalysed by glucose-6-phosphate 1-dehydrogenase: zwf, BLASA_4951.
(2) D-Glucono-1,5-lactone 6-phosphate => 6-Phospho-D-gluconate. D-Glucono-1,5-lactone 6-phosphate + H2O <=> 6-Phospho-D-gluconate (R02035, EC 3.1.1.31). Catalysed by 6-phosphogluconolactonase: pgl (BLASA_3232).
(3) 6-Phospho-D-gluconate => D-Ribulose 5-phosphate. 6-Phospho-D-gluconate + NADP+ <=> D-Ribulose 5-phosphate + CO2 + NADPH + H+ (R01528, EC 1.1.1.44). Catalysed by 6-phosphogluconate dehydrogenase: gndA (BLASA_0004). Alternatively: 6-Phospho-D-gluconate + NAD+ <=> D-Ribulose 5-phosphate + CO2 + NADH + H+ (R10221, EC 1.1.1.343). Catalysed by 6-phosphogluconate dehydrogenase: gndA.
(4) D-Ribulose 5-phosphate <=> D-Xylulose 5-phosphate (R01529, EC 5.1.3.1). Catalysed by ribulose-phosphate 3-epimerase: rpe (BLASA_2377).
(5) From the product of step 3: D-Ribulose 5-phosphate <=> D-Ribose 5-phosphate. D-Ribose 5-phosphate <=> D-Ribulose 5-phosphate (R01056, EC 5.3.1.6). Catalysed by ribose 5-phosphate isomerase B: rpiB (BLASA_1340).
(6) D-Ribose 5-phosphate + D-Xylulose 5-phosphate <=> Sedoheptulose 7-phosphate + D-Glyceraldehyde 3-phosphate. Sedoheptulose 7-phosphate + D-Glyceraldehyde 3-phosphate <=> D-Ribose 5-phosphate + D-Xylulose 5-phosphate (R01641, EC 2.2.1.1). Catalysed by transketolase: tkt (BLASA_3227).
(7) Sedoheptulose 7-phosphate + D-Glyceraldehyde 3-phosphate <=> D-Erythrose 4-phosphate + D-Fructose 6-phosphate (R08575, EC 2.2.1.2). Catalysed by transaldolase: tal (BLASA_3228).
(8) D-Erythrose 4-phosphate + D-Xylulose 5-phosphate <=> D-Fructose 6-phosphate + D-Glyceraldehyde 3-phosphate. D-Fructose 6-phosphate + D-Glyceraldehyde 3-phosphate <=> D-Erythrose 4-phosphate + D-Xylulose 5-phosphate (R01067, EC 2.2.1.1). Catalysed by transketolase: tkt.
(9) D-Fructose 6-phosphate <=> alpha-D-Glucose 6-phosphate. alpha-D-Glucose 6-phosphate <=> D-Fructose 6-phosphate (R13199, EC 5.3.1.9). Catalysed by glucose-6-phosphate isomerase: pgi (BLASA_1111).
(10) alpha-D-Glucose 6-phosphate <=> beta-D-Glucose 6-phosphate (R02739, EC 5.3.1.9). Catalysed by glucose-6-phosphate isomerase: pgi.

Glycolysis (Embden-Meyerhof pathway), glucose => pyruvate (module M00001, complete in this genome)
(1) alpha-D-Glucose => alpha-D-Glucose 6-phosphate. ATP + alpha-D-Glucose <=> ADP + alpha-D-Glucose 6-phosphate (R01786, EC 2.7.1.2). Catalysed by glucokinase: glcK (BLASA_2127). Alternatively: Polyphosphate + alpha-D-Glucose <=> Polyphosphate + alpha-D-Glucose 6-phosphate (R02189, EC 2.7.1.63). Catalysed by polyphosphate glucokinase: ppgK (BLASA_3300).
(2) alpha-D-Glucose 6-phosphate <=> D-Fructose 6-phosphate. Reaction R13199 (pgi), as in step 9 of module M00004.
(3) D-Fructose 6-phosphate => D-Fructose 1,6-bisphosphate. ATP + D-Fructose 6-phosphate <=> ADP + D-Fructose 1,6-bisphosphate (R00756, EC 2.7.1.11). Catalysed by ATP-dependent phosphofructokinase / diphosphate-dependent phosphofructokinase: pfkA (BLASA_2141), pfkA2 (BLASA_2827).
(4) D-Fructose 1,6-bisphosphate <=> Glycerone phosphate + D-Glyceraldehyde 3-phosphate (R01068, EC 4.1.2.13). Catalysed by fructose-bisphosphate aldolase, class II: fbaA (BLASA_3150), fba (BLASA_4663).
(5) Glycerone phosphate <=> D-Glyceraldehyde 3-phosphate. D-Glyceraldehyde 3-phosphate <=> Glycerone phosphate (R01015, EC 5.3.1.1). Catalysed by triosephosphate isomerase (TIM): tpiA (BLASA_3236).
(6) D-Glyceraldehyde 3-phosphate <=> 3-Phospho-D-glyceroyl phosphate. D-Glyceraldehyde 3-phosphate + Orthophosphate + NAD+ <=> 3-Phospho-D-glyceroyl phosphate + NADH + H+ (R01061, EC 1.2.1.12). Catalysed by glyceraldehyde 3-phosphate dehydrogenase (phosphorylating): gapA (BLASA_3238).
(7) 3-Phospho-D-glyceroyl phosphate <=> 3-Phospho-D-glycerate. ATP + 3-Phospho-D-glycerate <=> ADP + 3-Phospho-D-glyceroyl phosphate (R01512, EC 2.7.2.3). Catalysed by phosphoglycerate kinase: pgk (BLASA_3237).
(8) 3-Phospho-D-glycerate <=> 2-Phospho-D-glycerate. 2-Phospho-D-glycerate <=> 3-Phospho-D-glycerate (R01518, EC 5.4.2.11). Catalysed by 2,3-bisphosphoglycerate-dependent phosphoglycerate mutase: gpmA (BLASA_4502).
(9) 2-Phospho-D-glycerate <=> Phosphoenolpyruvate. 2-Phospho-D-glycerate <=> Phosphoenolpyruvate + H2O (R00658, EC 4.2.1.11). Catalysed by enolase 1/2/3: eno (BLASA_0785).
(10) Phosphoenolpyruvate => Pyruvate. ATP + Pyruvate <=> ADP + Phosphoenolpyruvate (R00200, EC 2.7.1.40). Catalysed by pyruvate kinase: pyk (BLASA_2285).

Citrate cycle (TCA cycle, Krebs cycle) (module M00009, complete in this genome)
(1) Acetyl-CoA + Oxaloacetate <=> Citrate. Citrate + CoA <=> Acetyl-CoA + H2O + Oxaloacetate (R00351, EC 2.3.3.1). Catalysed by citrate synthase: citA (BLASA_0671), gltA (BLASA_0864), BLASA_2970.
(2) Citrate => Isocitrate. Citrate <=> cis-Aconitate + H2O (R01325, EC 4.2.1.3). Catalysed by aconitate hydratase A / 2-methylisocitrate dehydratase: acnA (BLASA_3197). Then: Isocitrate <=> cis-Aconitate + H2O (R01900, EC 4.2.1.3). Catalysed by aconitate hydratase A / 2-methylisocitrate dehydratase: acnA. Alternatively: Citrate <=> Isocitrate (R01324, EC 4.2.1.3). Catalysed by aconitate hydratase A / 2-methylisocitrate dehydratase: acnA.
(3) Isocitrate => 2-Oxoglutarate. Isocitrate + NADP+ <=> Oxalosuccinate + NADPH + H+ (R01899, EC 1.1.1.42). Catalysed by isocitrate dehydrogenase: icd (BLASA_4208). Then: Oxalosuccinate <=> 2-Oxoglutarate + CO2 (R00268, EC 1.1.1.42). Catalysed by isocitrate dehydrogenase: icd. Alternatively: Isocitrate + NADP+ <=> 2-Oxoglutarate + CO2 + NADPH + H+ (R00267, EC 1.1.1.42). Catalysed by isocitrate dehydrogenase: icd.
(4) 2-Oxoglutarate + Enzyme N6-(lipoyl)lysine => [Dihydrolipoyllysine-residue succinyltransferase] S-succinyldihydrolipoyllysine. 2-Oxoglutarate + Thiamin diphosphate <=> 3-Carboxy-1-hydroxypropyl-ThPP + CO2 (R00621, EC 1.2.4.2). Catalysed by multifunctional 2-oxoglutarate metabolism enzyme: kgd (BLASA_3982). Then: 3-Carboxy-1-hydroxypropyl-ThPP + Enzyme N6-(lipoyl)lysine <=> [Dihydrolipoyllysine-residue succinyltransferase] S-succinyldihydrolipoyllysine + Thiamin diphosphate (R03316, EC 1.2.4.2). Catalysed by multifunctional 2-oxoglutarate metabolism enzyme: kgd. Alternatively: 2-Oxoglutarate + Enzyme N6-(lipoyl)lysine <=> [Dihydrolipoyllysine-residue succinyltransferase] S-succinyldihydrolipoyllysine + CO2 (R01700, EC 1.2.4.2). Catalysed by multifunctional 2-oxoglutarate metabolism enzyme: kgd.
(5) [Dihydrolipoyllysine-residue succinyltransferase] S-succinyldihydrolipoyllysine => Succinyl-CoA + Enzyme N6-(dihydrolipoyl)lysine. Succinyl-CoA + Enzyme N6-(dihydrolipoyl)lysine <=> CoA + [Dihydrolipoyllysine-residue succinyltransferase] S-succinyldihydrolipoyllysine (R02570, EC 2.3.1.61). Catalysed by multifunctional 2-oxoglutarate metabolism enzyme: kgd.
(6) Enzyme N6-(dihydrolipoyl)lysine => Enzyme N6-(lipoyl)lysine. Enzyme N6-(dihydrolipoyl)lysine + NAD+ <=> Enzyme N6-(lipoyl)lysine + NADH + H+ (R07618, EC 1.8.1.4). Catalysed by dihydrolipoyl dehydrogenase: bfmBC (BLASA_2089).
Alternative to steps 4-5: 2-Oxoglutarate <=> Succinyl-CoA. 2 Reduced ferredoxin + Succinyl-CoA + CO2 + 2 H+ <=> 2 Oxidized ferredoxin + 2-Oxoglutarate + CoA (R01197, EC 1.2.7.11, 1.2.7.3). Catalysed by 2-oxoglutarate/2-oxoacid ferredoxin oxidoreductase subunit alpha: korA (BLASA_4433); 2-oxoglutarate/2-oxoacid ferredoxin oxidoreductase subunit beta: korB (BLASA_4434).
(7) Succinyl-CoA <=> Succinate. ATP + Succinate + CoA <=> ADP + Orthophosphate + Succinyl-CoA (R00405, EC 6.2.1.5). Catalysed by succinyl-CoA synthetase alpha subunit: sucD2 (BLASA_3412), sucD3 (BLASA_4218); succinyl-CoA synthetase beta subunit: BLASA_3413, sucC (BLASA_4219).
(8) Succinate <=> Fumarate. Quinone + Succinate <=> Hydroquinone + Fumarate (R02164, EC 1.3.5.1). Catalysed by succinate dehydrogenase flavoprotein subunit: sdhA (BLASA_0916); succinate dehydrogenase iron-sulfur subunit: sdhB (BLASA_0915); succinate dehydrogenase cytochrome b subunit: sdhC (BLASA_0917).
(9) Fumarate <=> (S)-Malate. (S)-Malate <=> Fumarate + H2O (R01082, EC 4.2.1.2). Catalysed by fumarate hydratase, class II: fumC (BLASA_0865).
(10) (S)-Malate => Oxaloacetate. (S)-Malate + NAD+ <=> Oxaloacetate + NADH + H+ (R00342, EC 1.1.1.37). Catalysed by malate dehydrogenase: mdh (BLASA_4209). Alternatively: (S)-Malate + Quinone <=> Oxaloacetate + Hydroquinone (R00361, EC 1.1.5.4). Catalysed by malate dehydrogenase (quinone): BLASA_1686, mqo (BLASA_4614).

Glycine cleavage system (module M00621, complete in this genome)
(1) Glycine + Lipoylprotein <=> [Protein]-S8-aminomethyldihydrolipoyllysine + CO2 (R03425, EC 1.4.4.2). Catalysed by glycine cleavage system P protein (glycine dehydrogenase): gcvP (BLASA_2624).
(2) [Protein]-S8-aminomethyldihydrolipoyllysine + Tetrahydrofolate <=> Dihydrolipoylprotein + 5,10-Methylenetetrahydrofolate + Ammonia (R04125, EC 2.1.2.10). Catalysed by glycine cleavage system T protein (aminomethyltransferase): gcvT (BLASA_2092).
(3) Dihydrolipoylprotein => Lipoylprotein. Dihydrolipoylprotein + NAD+ <=> Lipoylprotein + NADH + H+ (R03815, EC 1.8.1.4). Catalysed by dihydrolipoyl dehydrogenase: bfmBC.
(4) From the substrate of step 2: Glycine + Tetrahydrofolate => Ammonia + 5,10-Methylenetetrahydrofolate. Glycine + Tetrahydrofolate + NAD+ <=> 5,10-Methylenetetrahydrofolate + Ammonia + CO2 + NADH + H+ (R01221, EC 1.4.1.27). Catalysed by glycine cleavage system P protein (glycine dehydrogenase): gcvP; dihydrolipoyl dehydrogenase: bfmBC; glycine cleavage system T protein (aminomethyltransferase): gcvT; glycine cleavage system H protein: gcvH (BLASA_2619).

Serine biosynthesis, glycerate-3P => serine (module M00020, complete in this genome)
(1) 3-Phospho-D-glycerate => 3-Phosphonooxypyruvate. 3-Phospho-D-glycerate + NAD+ <=> 3-Phosphonooxypyruvate + NADH + H+ (R01513, EC 1.1.1.95). Catalysed by D-3-phosphoglycerate dehydrogenase / 2-oxoglutarate reductase: serA (BLASA_2804), serA2 (BLASA_3845).
(2) 3-Phosphonooxypyruvate => O-Phospho-L-serine. O-Phospho-L-serine + 2-Oxoglutarate <=> 3-Phosphonooxypyruvate + L-Glutamate (R04173, EC 2.6.1.52). Catalysed by phosphoserine aminotransferase: serC (BLASA_0670).
(3) O-Phospho-L-serine => L-Serine. O-Phospho-L-serine + H2O <=> L-Serine + Orthophosphate (R00582, EC 3.1.3.3). Catalysed by phosphoserine phosphatase: serB (BLASA_1160).

Propanoyl-CoA metabolism, propanoyl-CoA => succinyl-CoA (module M00741, complete in this genome)
(1) Propanoyl-CoA => (S)-Methylmalonyl-CoA. ATP + Propanoyl-CoA + HCO3- <=> ADP + Orthophosphate + (S)-Methylmalonyl-CoA (R01859, EC 6.4.1.3). Catalysed by acetyl-CoA/propionyl-CoA/long-chain acyl-CoA carboxylase, biotin carboxylase, biotin carboxyl carrier protein: bccA (BLASA_4153); acetyl-CoA/propionyl-CoA carboxylase carboxyl transferase subunit: pccB (BLASA_1970); propionyl-CoA/long-chain acyl-CoA carboxylase carboxyl transferase subunit: pccB2 (BLASA_4149); acyl-CoA carboxylase epsilon subunit: BLASA_4150.
(2) (S)-Methylmalonyl-CoA => (R)-Methylmalonyl-CoA. (R)-Methylmalonyl-CoA <=> (S)-Methylmalonyl-CoA (R02765, EC 5.1.99.1). Catalysed by methylmalonyl-CoA/ethylmalonyl-CoA epimerase: mce (BLASA_3897).
(3) (R)-Methylmalonyl-CoA <=> Succinyl-CoA (R00833, EC 5.4.99.2). Catalysed by methylmalonyl-CoA mutase: mutB2 (BLASA_4172), mutA (BLASA_4173); methylmalonyl-CoA mutase, N-terminal domain: mutA2 (BLASA_4349); methylmalonyl-CoA mutase, C-terminal domain: mutB3 (BLASA_4348).

Reductive pentose phosphate cycle (Calvin cycle) (module M00165, partly present)
(1) CO2 + D-Ribulose 1,5-bisphosphate => 3-Phospho-D-glycerate. Reaction R00024. No gene is listed for this step.
(2) 3-Phospho-D-glycerate <=> 3-Phospho-D-glyceroyl phosphate. Reaction R01512 (pgk), as in step 7 of module M00001.
(3) 3-Phospho-D-glyceroyl phosphate <=> D-Glyceraldehyde 3-phosphate. Reaction R01061 (gapA), as in step 6 of module M00001.
(4) D-Glyceraldehyde 3-phosphate <=> Glycerone phosphate. Reaction R01015 (tpiA), as in step 5 of module M00001.
(5) D-Glyceraldehyde 3-phosphate + Glycerone phosphate <=> D-Fructose 1,6-bisphosphate. Reaction R01068 (fbaA, fba), as in step 4 of module M00001.
(6) D-Fructose 1,6-bisphosphate => D-Fructose 6-phosphate. D-Fructose 1,6-bisphosphate + H2O <=> D-Fructose 6-phosphate + Orthophosphate (R00762, EC 3.1.3.11). Catalysed by fructose-1,6-bisphosphatase II: glpX (BLASA_0869).
(7) D-Fructose 6-phosphate + D-Glyceraldehyde 3-phosphate <=> D-Erythrose 4-phosphate + D-Xylulose 5-phosphate. Reaction R01067 (tkt), as in step 8 of module M00004.
(8) D-Erythrose 4-phosphate + Glycerone phosphate => Sedoheptulose 1,7-bisphosphate. Sedoheptulose 1,7-bisphosphate <=> Glycerone phosphate + D-Erythrose 4-phosphate (R01829, EC 4.1.2.13). Catalysed by fructose-bisphosphate aldolase, class II: fbaA, fba.
(9) From the product of step 7: D-Erythrose 4-phosphate + D-Fructose 6-phosphate <=> Sedoheptulose 7-phosphate + D-Glyceraldehyde 3-phosphate. Reaction R08575 (tal), as in step 7 of module M00004.
(10) From the product of step 8: Sedoheptulose 1,7-bisphosphate => Sedoheptulose 7-phosphate. Reaction R01845. No gene is listed for this step.
(11) Sedoheptulose 7-phosphate + D-Glyceraldehyde 3-phosphate <=> D-Ribose 5-phosphate + D-Xylulose 5-phosphate. Reaction R01641 (tkt), as in step 6 of module M00004.
(12) D-Ribose 5-phosphate <=> D-Ribulose 5-phosphate. Reaction R01056 (rpiB), as in step 5 of module M00004.
(13) From the product of step 11: D-Xylulose 5-phosphate <=> D-Ribulose 5-phosphate. Reaction R01529 (rpe), as in step 4 of module M00004.
(14) D-Ribulose 5-phosphate => D-Ribulose 1,5-bisphosphate. Reaction R01523. No gene is listed for this step.

Reductive citrate cycle (Arnon-Buchanan cycle) (module M00173, partly present)
(1) Acetyl-CoA <=> Pyruvate. 2 Reduced ferredoxin + Acetyl-CoA + CO2 + 2 H+ <=> 2 Oxidized ferredoxin + Pyruvate + CoA (R01196, EC 1.2.7.11). Catalysed by 2-oxoglutarate/2-oxoacid ferredoxin oxidoreductase subunit alpha: korA; 2-oxoglutarate/2-oxoacid ferredoxin oxidoreductase subunit beta: korB.
(2) Pyruvate => Phosphoenolpyruvate. ATP + Pyruvate + H2O <=> AMP + Phosphoenolpyruvate + Orthophosphate (R00199, EC 2.7.9.2). Catalysed by pyruvate, water dikinase: BLASA_1289, ppsA (BLASA_1290). Alternatively: ATP + Pyruvate + Orthophosphate <=> AMP + Phosphoenolpyruvate + Diphosphate (R00206, EC 2.7.9.1). Catalysed by pyruvate, orthophosphate dikinase: ppdK (BLASA_1622).
(3) Phosphoenolpyruvate => Oxaloacetate. Orthophosphate + Oxaloacetate <=> H2O + Phosphoenolpyruvate + CO2 (R00345, EC 4.1.1.31). Catalysed by phosphoenolpyruvate carboxylase: ppc (BLASA_0679).
(4) Oxaloacetate <=> (S)-Malate. Reaction R00342 (mdh), as in step 10 of module M00009.
(5) (S)-Malate <=> Fumarate. Reaction R01082 (fumC), as in step 9 of module M00009.
(6) Fumarate <=> Succinate. Reaction R02164 (sdhA, sdhB, sdhC), as in step 8 of module M00009.
(7) Succinate <=> Succinyl-CoA. Reaction R00405 (sucD2, sucD3, BLASA_3413, sucC), as in step 7 of module M00009.
(8) Succinyl-CoA <=> 2-Oxoglutarate. Reaction R01197 (korA, korB), as in the alternative to steps 4-5 of module M00009.
(9) 2-Oxoglutarate <=> Isocitrate. Reaction R00267 (icd), as in step 3 of module M00009.
(10) Isocitrate => cis-Aconitate. Reaction R01900 (acnA), as in step 2 of module M00009.
(11) cis-Aconitate => Citrate. Reaction R01325 (acnA), as in step 2 of module M00009.
(12) Citrate => (3S)-Citryl-CoA. Reaction R01322. No gene is listed for this step.
(13) (3S)-Citryl-CoA => Oxaloacetate + Acetyl-CoA. Reaction R00354. No gene is listed for this step.

Photorespiration (module M00532, partly present)
(1) D-Ribulose 1,5-bisphosphate => 2-Phosphoglycolate + 3-Phospho-D-glycerate. Reaction R03140. No gene is listed for this step.
(2) 2-Phosphoglycolate => Glycolate. Reaction R01334. No gene is listed for this step.
(3) Glycolate + Oxygen => Glyoxylate + Hydrogen peroxide. Reaction R00475. No gene is listed for this step.
(4) Hydrogen peroxide => Oxygen. 2 Hydrogen peroxide <=> Oxygen + 2 H2O (R00009, EC 1.11.1.6). Catalysed by catalase: katA (BLASA_3094).
(5) From the product of step 3: Glyoxylate + L-Glutamate => 2-Oxoglutarate + Glycine. Glycine + 2-Oxoglutarate <=> Glyoxylate + L-Glutamate (R00372, EC 2.6.1.44). Catalysed by alanine-glyoxylate transaminase / serine-glyoxylate transaminase / serine-pyruvate transaminase: BLASA_2336.
Alternative to step 5: Glyoxylate => Glycine. L-Alanine + Glyoxylate <=> Pyruvate + Glycine (R00369, EC 2.6.1.44). Catalysed by alanine-glyoxylate transaminase / serine-glyoxylate transaminase / serine-pyruvate transaminase: BLASA_2336.
(6) Glycine => L-Serine. 5,10-Methylenetetrahydrofolate + Glycine + H2O <=> Tetrahydrofolate + L-Serine (R00945, EC 2.1.2.1). Catalysed by glycine hydroxymethyltransferase: glyA (BLASA_3927).
(7) L-Serine + Glyoxylate <=> Hydroxypyruvate + Glycine (R00588, EC 2.6.1.45). Catalysed by alanine-glyoxylate transaminase / serine-glyoxylate transaminase / serine-pyruvate transaminase: BLASA_2336.
(8) Hydroxypyruvate => D-Glycerate. Reaction R01388 or R01392. No gene is listed for this step.
(9) D-Glycerate => 3-Phospho-D-glycerate. Reaction R01514. No gene is listed for this step.
(10) From the product of step 7: Glycine => Ammonia. Reaction R01221 (gcvP, bfmBC, gcvT, gcvH), as in step 4 of module M00621.

Further reactions
Acetyl-CoA => Malonyl-CoA. ATP + Acetyl-CoA + HCO3- <=> ADP + Orthophosphate + Malonyl-CoA (R00742, EC 6.4.1.2). Catalysed by acetyl-CoA carboxylase, biotin carboxylase subunit: accC (BLASA_1292), pycA (BLASA_4388); acetyl-CoA carboxylase biotin carboxyl carrier protein: accB (BLASA_1291), BLASA_4004, accB2 (BLASA_4387); acetyl-CoA/propionyl-CoA/long-chain acyl-CoA carboxylase, biotin carboxylase, biotin carboxyl carrier protein: bccA; acetyl-CoA/propionyl-CoA carboxylase carboxyl transferase subunit: pccB.
3-Hydroxypropionyl-CoA => Propenoyl-CoA. 3-Hydroxypropionyl-CoA <=> Propenoyl-CoA + H2O (R03045, EC 4.2.1.17). Catalysed by 3-hydroxyacyl-CoA dehydrogenase / enoyl-CoA hydratase / 3-hydroxybutyryl-CoA epimerase: fadJ (BLASA_1239).
Crotonoyl-CoA <=> (S)-3-Hydroxybutanoyl-CoA. (S)-3-Hydroxybutanoyl-CoA <=> Crotonoyl-CoA + H2O (R03026, EC 4.2.1.150, 4.2.1.17). Catalysed by short-chain-enoyl-CoA hydratase: caiD2 (BLASA_3404), BLASA_3432, yngF (BLASA_3662); 3-hydroxyacyl-CoA dehydrogenase / enoyl-CoA hydratase / 3-hydroxybutyryl-CoA epimerase: fadJ.
(S)-3-Hydroxybutanoyl-CoA <=> Acetoacetyl-CoA. (S)-3-Hydroxybutanoyl-CoA + NAD+ <=> Acetoacetyl-CoA + NADH + H+ (R01975, EC 1.1.1.35). Catalysed by 3-hydroxyacyl-CoA dehydrogenase / enoyl-CoA hydratase / 3-hydroxybutyryl-CoA epimerase: fadJ.
Acetoacetyl-CoA <=> Acetyl-CoA. 2 Acetyl-CoA <=> CoA + Acetoacetyl-CoA (R00238, EC 2.3.1.9). Catalysed by acetyl-CoA C-acetyltransferase: fadI (BLASA_0277), fadA (BLASA_0792), phbA (BLASA_3601), BLASA_3896, atoB (BLASA_4376).
(R)-3-Hydroxybutanoyl-CoA <=> Crotonoyl-CoA. (R)-3-Hydroxybutanoyl-CoA <=> Crotonoyl-CoA + H2O (R03027, EC 4.2.1.55). Catalysed by 3-hydroxybutyryl-CoA dehydratase: BLASA_3420.
(2S)-Ethylmalonyl-CoA <=> (2R)-Ethylmalonyl-CoA (R09979, EC 5.1.99.1). Catalysed by methylmalonyl-CoA/ethylmalonyl-CoA epimerase: mce.
(2R)-Ethylmalonyl-CoA <=> (2S)-Methylsuccinyl-CoA (R09292, EC 5.4.99.63). Catalysed by ethylmalonyl-CoA mutase: mutB (BLASA_3911).
(S)-Malate <=> Pyruvate. (S)-Malate + NAD+ <=> Pyruvate + CO2 + NADH + H+ (R00214, EC 1.1.1.38). Catalysed by malate dehydrogenase (oxaloacetate-decarboxylating): mleA (BLASA_3989).
Acetate => Acetyl-CoA. ATP + Acetate + CoA <=> AMP + Diphosphate + Acetyl-CoA (R00235, EC 6.2.1.1). Catalysed by acetyl-CoA synthetase: acsA (BLASA_0526).
10-Formyltetrahydrofolate => 5,10-Methenyltetrahydrofolate. 5,10-Methenyltetrahydrofolate + H2O <=> 10-Formyltetrahydrofolate + H+ (R01655, EC 3.5.4.9). Catalysed by methylenetetrahydrofolate dehydrogenase (NADP+) / methenyltetrahydrofolate cyclohydrolase: folD (BLASA_2591), folD2 (BLASA_4211).
5,10-Methenyltetrahydrofolate => 5,10-Methylenetetrahydrofolate. 5,10-Methylenetetrahydrofolate + NADP+ <=> 5,10-Methenyltetrahydrofolate + NADPH (R01220, EC 1.5.1.5). Catalysed by methylenetetrahydrofolate dehydrogenase (NADP+) / methenyltetrahydrofolate cyclohydrolase: folD, folD2.
5,10-Methylenetetrahydrofolate => 5-Methyltetrahydrofolate. 5-Methyltetrahydrofolate + NAD+ <=> 5,10-Methylenetetrahydrofolate + NADH + H+ (R07168, EC 1.5.1.54). Catalysed by methylenetetrahydrofolate reductase (NADH): metF (BLASA_2155), BLASA_2592.
Propanoyl-CoA => Propenoyl-CoA. Propanoyl-CoA + Oxygen <=> Propenoyl-CoA + Hydrogen peroxide (R12356, EC 1.3.3.6). Catalysed by acyl-CoA oxidase: BLASA_0275.
L-Serine => O-Acetyl-L-serine. L-Serine + Acetyl-CoA <=> O-Acetyl-L-serine + CoA (R00586, EC 2.3.1.30). Catalysed by serine O-acetyltransferase: cysE (BLASA_0417).
D-Ribose 5-phosphate <=> 5-Phospho-alpha-D-ribose 1-diphosphate. ATP + D-Ribose 5-phosphate <=> AMP + 5-Phospho-alpha-D-ribose 1-diphosphate (R01049, EC 2.7.6.1). Catalysed by ribose-phosphate pyrophosphokinase: prs (BLASA_0762).
(Z)-But-2-ene-1,2,3-tricarboxylate <=> (2S,3R)-3-Hydroxybutane-1,2,3-tricarboxylate. (2S,3R)-3-Hydroxybutane-1,2,3-tricarboxylate <=> (Z)-But-2-ene-1,2,3-tricarboxylate + H2O (R04425, EC 4.2.1.99). Catalysed by aconitate hydratase A / 2-methylisocitrate dehydratase: acnA.
Pyruvate => Acetyl-CoA. Pyruvate + CoA + NAD+ <=> Acetyl-CoA + CO2 + NADH + H+ (R00209, EC 1.2.1.104). Catalysed by pyruvate dehydrogenase E1 component: aceE (BLASA_1978); dihydrolipoyl dehydrogenase: bfmBC; pyruvate dehydrogenase E2 component (dihydrolipoyllysine-residue acetyltransferase): sucB (BLASA_2088).
Butanoyl-CoA => Crotonoyl-CoA. Butanoyl-CoA + FAD <=> FADH2 + Crotonoyl-CoA (R01175, EC 1.3.3.6). Catalysed by acyl-CoA oxidase: BLASA_0275.
Crotonoyl-CoA => Butanoyl-CoA. Butanoyl-CoA + NADP+ <=> Crotonoyl-CoA + NADPH + H+ (R09738, EC 1.3.1.86). Catalysed by crotonyl-CoA reductase: BLASA_3898.
(S)-3-Hydroxybutanoyl-CoA <=> Acetoacetyl-CoA. (S)-3-Hydroxybutanoyl-CoA + NADP+ <=> Acetoacetyl-CoA + NADPH + H+ (R01976, EC 1.1.1.157). Catalysed by 3-hydroxybutyryl-CoA dehydrogenase: BLASA_3431, BLASA_3904.
2-Oxoglutarate => Succinyl-CoA. 2-Oxoglutarate + CoA + NAD+ <=> Succinyl-CoA + CO2 + NADH + H+ (R08549, EC 1.2.1.105). Catalysed by dihydrolipoyl dehydrogenase: bfmBC; multifunctional 2-oxoglutarate metabolism enzyme: kgd.
alpha-D-Glucose 6-phosphate <=> beta-D-Fructose 6-phosphate (R02740, EC 5.3.1.9). Catalysed by glucose-6-phosphate isomerase: pgi.
L-Serine => Ammonia + Pyruvate. L-Serine <=> Pyruvate + Ammonia (R00220, EC 4.3.1.19). Catalysed by threonine dehydratase: BLASA_0797, ilvA (BLASA_3411).
Ammonia => Carbamoyl phosphate. ATP + Ammonia + HCO3- <=> ADP + Carbamoyl phosphate + H2O (R00150, EC 2.7.2.2). Catalysed by carbamate kinase: arcC (BLASA_0155).
Formate => CO2. Formate + NAD+ <=> H+ + CO2 + NADH (R00519, EC 1.17.1.9). Catalysed by formate dehydrogenase major subunit: fdn (BLASA_0318), fdnG (BLASA_0319), fdnG2 (BLASA_3040), fdnG3 (BLASA_3041); formate dehydrogenase iron-sulfur subunit: fdnH (BLASA_0322), fdnH2 (BLASA_3039).
D-Gluconic acid => 6-Phospho-D-gluconate. ATP + D-Gluconic acid <=> ADP + 6-Phospho-D-gluconate (R01737, EC 2.7.1.12). Catalysed by gluconokinase: BLASA_3026.
Links beta-D-Glucose and D-Glucono-1,5-lactone. beta-D-Glucose + NAD+ <=> D-Glucono-1,5-lactone + NADH + H+ (R01520, EC 1.1.1.47). Catalysed by glucose 1-dehydrogenase: fabG5 (BLASA_3426).
Links beta-D-Glucose and D-Glucono-1,5-lactone. beta-D-Glucose + NADP+ <=> D-Glucono-1,5-lactone + NADPH + H+ (R01521, EC 1.1.1.47). Catalysed by glucose 1-dehydrogenase: fabG5.

Modules complete in this genome
Serine biosynthesis, glycerate-3P => serine (M00020)
Cysteine biosynthesis, serine => cysteine (M00021)
Citrate cycle, first carbon oxidation, oxaloacetate => 2-oxoglutarate (M00010)
Citrate cycle, second carbon oxidation, 2-oxoglutarate => oxaloacetate (M00011)
Glycolysis, core module involving three-carbon compounds (M00002)
Pentose phosphate pathway (Pentose phosphate cycle) (M00004)
PRPP biosynthesis, ribose-5P => PRPP (M00005)
Pentose phosphate pathway, oxidative phase, glucose-6P => ribulose-5P (M00006)
Glycolysis (Embden-Meyerhof pathway), glucose => pyruvate (M00001)
Pentose phosphate pathway, non-oxidative phase, fructose-6P => ribose-5P (M00007)
Citrate cycle (TCA cycle, Krebs cycle) (M00009)
Propanoyl-CoA metabolism, propanoyl-CoA => succinyl-CoA (M00741)
Glycine cleavage system (M00621)
CAM (Crassulacean acid metabolism), dark (M00168)
Pyruvate oxidation, pyruvate => acetyl-CoA (M00307)
